seed.pwy233 in an organism or community that the file does not name
Subsystem of Bacteria_sp_5 (MetabioinfomicsLab/Sanguineti_2025_code), a genome-scale metabolic model of an organism or community that the file does not name. It holds 5 reactions and 2 genes.

reaction | equation | compartment | EC | gene rule | PMID
(R)-Malate:NAD+ oxidoreductase (decarboxylating) | NAD + D-Malate -> CO2 + Pyruvate + NADH | cytosol | 1.1.1.83 | mca_mca_bin_89263_contig_47226_963_1 | -
(2R,3S)-3-methylmalate:NAD+ oxidoreductase | NAD + D-erythro-3-Methylmalate -> CO2 + NADH + 2-Oxobutyrate | cytosol | 1.1.1.85 | mca_mca_bin_89263_contig_47226_948_1 | -
(R,R)-tartrate carboxy-lyase (D-glycerate-forming) | H+ + Tartrate -> CO2 + Glycerate | cytosol | 4.1.1.73 | mca_mca_bin_89263_contig_47226_963_1 | -
3-Isopropylmalate:NAD+ oxidoreductase | NAD + 3-Isopropylmalate <-> H+ + NADH + 2-isopropyl-3-oxosuccinate | cytosol | 1.1.1.85 | mca_mca_bin_89263_contig_47226_948_1 | -
3-isopropylmalate dehydrogenase | NAD + 3-Isopropylmalate -> CO2 + NADH + 4MOP | cytosol | 1.1.1.85 | mca_mca_bin_89263_contig_47226_948_1 | -

Genes: mca_mca_bin_89263_contig_47226_963_1, mca_mca_bin_89263_contig_47226_948_1